One subsystem of Lactobacillus reuteri strain KLR1004 (Tjmoutinho/Lactobacillus), a genome-scale metabolic model of Limosilactobacillus reuteri: 3 reactions and 2 genes.
The model file names no subsystems; reactions are grouped by the subsystem or pathway that their identifiers have in BiGG, VMH, KEGG or MetaCyc, so a group may be only a fragment of its pathway.

reaction | equation | compartment | EC | gene rule | PMID
(R,R)-Butane-2,3-diol:NAD+ oxidoreductase | NAD + BDOH <-> NADH + H+ + ACTN | cytosol | 1.1.1.4 | 1598_._295_._peg_._2184 | -
(R)-Acetoin racemase | ACTN <-> (S)-Acetoin | cytosol | 5.1.2.4 | 1598_._295_._peg_._1218 | -
Acetoin:NAD+ oxidoreductase | NAD + ACTN <-> NADH + H+ + DTYL | cytosol | 1.1.1.-, 1.1.1.304, 1.1.1.5 | 1598_._295_._peg_._2184 | -

Subsystem: Butanoate metabolism